SRR9219983.asm1 (Gibbons-Lab/2021_microbiome_course_data): Mannan Metabolism
Organism: an organism or community that the file does not name
7 reactions and 1 gene.
The model file names no subsystems; reactions are grouped by the subsystem or pathway that their identifiers have in BiGG, VMH, KEGG or MetaCyc, so a group may be only a fragment of its pathway.

1. Hydrolysis of galactomannan
   Galactomannan(n=4 repeat units mannose, alpha-1,4 man) + 3 H2O → D-Galactose + 3 D-Mannose  (cytosol)
   Genes: k141_40_26

2. Hydrolysis of galactomannan
   Galactomannan(n=6 repeat units mannose, alpha-1,4 man) + 5 H2O → 2 D-Galactose + 4 D-Mannose  (cytosol)
   Genes: k141_40_26

3. Hydrolysis of glucomannan
   Glucomannan (n=4 repeat units, glc beta-1,4 man) + 3 H2O → D-Glucose + 3 D-Mannose  (cytosol)
   Genes: k141_40_26

4. Hydrolysis of glucomannan
   Glucomannan (n=6 repeat units, glc beta-1,4 man) + 5 H2O → 2 D-Glucose + 4 D-Mannose  (cytosol)
   Genes: k141_40_26

5. Mannase
   H2O + Mannotetraose → D-Mannose + Mannotriose (beta-1,4)  (cytosol)
   Genes: k141_40_26

6. Mannase
   H2O + Mannotriose (beta-1,4) → D-Mannose + Mannobiose (beta-1,4)  (cytosol)
   Genes: k141_40_26

7. Mannase
   H2O + Mannobiose (beta-1,4) → 2 D-Mannose  (cytosol)
   Genes: k141_40_26